Exchange and demand reactions in Gardnerella vaginalis
Subsystem of 2702.154 (emmamglass/Gardnerella_Pangenome), a genome-scale metabolic model of Gardnerella vaginalis. It holds 47 reactions.

Boundary reactions, extracellular, both ways: FADH2; Ca2+; Manganese(IV) oxide; TPP; K+; fe3; Na+; Squalene 2,3-oxide; 4MOP; Co3+; L-Histidine; 3MOP; Mg; Tetrathionate; Dethiobiotin; H+; Phosphate; Ubiquinone-8; methymenaquinol 7; L-Alanine; L-Arginine; L-Asparagine; L-Aspartate; L-Cysteine; L-Glutamine; L-Glutamate; Glycine; L-Isoleucine; L-Leucine; L-Lysine; L-Methionine; L-Phenylalanine; L-Proline; L-Serine; L-Threonine; L-Tryptophan; L-Tyrosine; L-Valine; D-Glucose; Co2+; Mn2+; Fe2+; Cl-; Histidine; N2; Sulfite.

Boundary reactions, cytosol, leaves the system: Biomass.